Bacillus cereus AH187 (F4810/72) (Tharos-ux/miscoto_tp): Thiamine metabolism
Organism: Bacillus cereus AH187
13 reactions and 12 genes.

- Water + 5-amino-1-(5-phospho-D-ribosyl)imidazole => 0.5 O2 + hydrogenphosphate + glycolaldehyde + 4-Amino-5-hydroxymethyl-2-methylpyrimidine in the cytosol. 4-amino-5-hydroxymethyl-2-methylpyrimidine synthetase, no gene assigned.
- ATP + 4-Amino-5-hydroxymethyl-2-methylpyrimidine => proton + ADP + 4-Amino-2-methyl-5-phosphomethylpyrimidine in the cytosol. hydroxymethylpyrimidine kinase (ATP) (EC 2.7.1.49), encoded by 6666666.58844.peg.1092.
- ATP + 4-Amino-2-methyl-5-phosphomethylpyrimidine => ADP + 2-Methyl-4-amino-5-hydroxymethylpyrimidine diphosphate in the cytosol. phosphomethylpyrimidine kinase (EC 2.7.4.7), encoded by 6666666.58844.peg.1092.
- proton + 4-Methyl-5-(2-phosphoethyl)-thiazole + 2-Methyl-4-amino-5-hydroxymethylpyrimidine diphosphate => Diphosphate + Thiamin monophosphate in the cytosol. thiamine-phosphate diphosphorylase (EC 2.5.1.3), encoded by 6666666.58844.peg.1087 or 6666666.58844.peg.732.
- ATP + Thiamin monophosphate => Thiamine diphosphate + ADP in the cytosol. thiamine-phosphate kinase (EC 2.7.4.16), no gene assigned.
- Water + Nicotinamide adenine dinucleotide + 5-amino-1-(5-phospho-D-ribosyl)imidazole => Nicotinamide adenine dinucleotide - reduced + 3 proton + 2 Formate + 4-Amino-2-methyl-5-phosphomethylpyrimidine in the cytosol. 4-amino-2-methyl-5-phosphomethylpyrimidine synthetase, no gene assigned.
- O2 + Glycine => Hydrogen peroxide + Iminoglycine in the cytosol. Glycine oxidase (EC 1.4.3.19), encoded by 6666666.58844.peg.1088.
- O2 + Water + Glycine => Ammonium + Hydrogen peroxide + glyoxylate in the cytosol. GLYO1, encoded by 6666666.58844.peg.1088.
- ATP + L-cysteine + 1-deoxy-D-xylulose 5-phosphate + L-tyrosine => proton + Water + carbon dioxide + AMP + Diphosphate + L-alanine + 4-Hydroxy-benzyl alcohol + 4-Methyl-5-(2-phosphoethyl)-thiazole in the cytosol. thiazole phosphate synthesis, encoded by 6666666.58844.peg.1091 and 6666666.58844.peg.1090 and (6666666.58844.peg.4937 or 6666666.58844.peg.4687 or 6666666.58844.peg.4721) and 6666666.58844.peg.1089.
- ATP + Thiamin => proton + Thiamine diphosphate + AMP in the cytosol. Thiamin pyrophosphokinase (EC 2.7.6.2) (EC 4.2.3.1), encoded by 6666666.58844.peg.4073.
- ATP + Thiamin => proton + ADP + Thiamin monophosphate in the cytosol. thiamine kinase (EC 2.7.1.89), no gene assigned.
- Water + Thiamin => proton + 4-Amino-5-hydroxymethyl-2-methylpyrimidine + 4-Methyl-5-(2-hydroxyethyl)-thiazole in the cytosol. thiaminase (EC 3.5.99.2), no gene assigned.
- ATP + 4-Methyl-5-(2-hydroxyethyl)-thiazole => proton + ADP + 4-Methyl-5-(2-phosphoethyl)-thiazole in the cytosol. hydroxyethylthiazole kinase (EC 2.7.1.50), encoded by 6666666.58844.peg.731.